# Cardiolipin Biosynthesis CL(8:0/12:0/i-22:0/i-24:0) (SMP0227510)

Organism: Homo sapiens
Category: Metabolite Pathway / Metabolic

## Summary
Cardiolipin (CL) is an important component of the inner mitochondrial membrane where it constitutes about 20% of the total lipid composition. It is essential for the optimal function of numerous enzymes that are involved in mitochondrial energy metabolism (Wikipedia). Cardiolipin biosynthesis occurs mainly in the mitochondria, but there also exists an alternative synthesis route for CDP-diacylglycerol that takes place in the endoplasmic reticulum. This second route may supplement this pathway. All membrane-localized enzymes are coloured dark green in the image. First, dihydroxyacetone phosphate (or glycerone phosphate) from glycolysis is used by the cytosolic enzyme glycerol-3-phosphate dehydrogenase [NAD(+)] to synthesize sn-glycerol 3-phosphate. Second, the mitochondrial outer membrane enzyme glycerol-3-phosphate acyltransferase esterifies an acyl-group to the sn-1 position of sn-glycerol 3-phosphate to form 1-acyl-sn-glycerol 3-phosphate (lysophosphatidic acid or LPA). Third, the enzyme 1-acyl-sn-glycerol-3-phosphate acyltransferase converts LPA into phosphatidic acid (PA or 1,2-diacyl-sn-glycerol 3-phosphate) by esterifying an acyl-group to the sn-2 position of the glycerol backbone. PA is then transferred to the inner mitochondrial membrane to continue cardiolipin synthesis. Fourth, magnesium-dependent phosphatidate cytidylyltransferase catalyzes the conversion of PA into CDP-diacylglycerol. Fifth, CDP-diacylglycerol--glycerol-3-phosphate 3-phosphatidyltransferase synthesizes phosphatidylglycerophosphate (PGP). Sixth, phosphatidylglycerophosphatase and protein-tyrosine phosphatase dephosphorylates PGP to form phosphatidylglycerol (PG). Last, cardiolipin synthase catalyzes the synthesis of cardiolipin by transferring a phosphatidyl group from a second CDP-diacylglycerol to PG. It requires a divalent metal cation cofactor.

## Reactions among these elements
1. Dihydroxyacetone phosphate + NADH => Glycerol 3-phosphate + NAD; catalyst: Glycerol-3-phosphate dehydrogenase [NAD(+)], cytoplasmic (GPD1)
2. Octanoyl-CoA + Glycerol 3-phosphate => Coenzyme A + LysoPA(8:0/0:0); catalyst: Glycerol-3-phosphate acyltransferase (GPAM)
3. LysoPA(8:0/0:0) + Lauroyl-CoA => Coenzyme A + PA(8:0/12:0); catalyst: 1-Acyl-sn-glycerol-3-phosphate acyltransferase epsilon

## Proteins
Glycerol-3-phosphate dehydrogenase [NAD(+)], cytoplasmic (GPD1, P21695); 1-Acyl-sn-glycerol-3-phosphate acyltransferase epsilon (AGPAT5, Q9NUQ2); Phosphatidate cytidylyltransferase 2 (CDS2, O95674); CDP-diacylglycerol--glycerol-3-phosphate 3-phosphatidyltransferase, mitochondrial (PGS1, Q32NB8); Phosphatidylglycerophosphatase and protein-tyrosine phosphatase 1 (PTPMT1, Q8WUK0); Cardiolipin synthase (CRLS1, Q9UJA2); Glycerol-3-phosphate acyltransferase

## Genes in the diagram
GPAM

## Metabolites
CDP-DG(i-22:0/i-24:0); Coenzyme A; Cytidine monophosphate; Cytidine triphosphate; Dihydroxyacetone phosphate; Glycerol 3-phosphate; Hydrogen Ion; Lauroyl-CoA; LysoPA(8:0/0:0); NAD; NADH; Octanoyl-CoA; PA(8:0/12:0); PG(16:0/16:0); Phosphate; Pyrophosphate; Water

## References
PMID 16678169, PMID 21173190, PMID 22409430, PMID 16460752, PMID 24549054, PMID 7772607, PMID 14702039, PMID 17974005